Amino acids and related molecules in an organism or community that the file does not name
Subsystem of GCF_020709275.1 (pascalaldo/bigg_models_data), a genome-scale metabolic model of an organism or community that the file does not name. It holds 7 reactions and 7 genes.
The model file names no subsystems; reactions are grouped by the subsystem or pathway that their identifiers have in BiGG, VMH, KEGG or MetaCyc, so a group may be only a fragment of its pathway.

reaction | equation | compartment | EC | gene rule | PMID
DAAOP: D alanyl aminopeptidase | D-Alanyl-D-alanine + H2O -> 2 D-Alanine | extracellular space | 3.4.13.22 | CLOINNGCF_020709275_03615 | -
IG3PS_1: Imidazole glycerol 3 phosphate synthase | L-Glutamine + 5-[(5-phospho-1-deoxyribulos-1-ylamino)methylideneamino]-1-(5-phosphoribosyl)imidazole-4-carboxamide -> 5-Amino-1-(5-Phospho-D-ribosyl)imidazole-4-carboxamide + D-erythro-1-(Imidazol-4-yl)glycerol 3-phosphate + L-Glutamate + H+ | cytosol | 2.4.2.-, 4.1.3.- | CLOINNGCF_020709275_16245 | -
IGPDH_1: Imidazoleglycerol phosphate dehydratase | D-erythro-1-(Imidazol-4-yl)glycerol 3-phosphate -> H2O + 3-(Imidazol-4-yl)-2-oxopropyl phosphate | cytosol | 4.2.1.19 | CLOINNGCF_020709275_16230 | -
HSTPTr: Histidinol phosphate transaminase | L-Glutamate + 3-(Imidazol-4-yl)-2-oxopropyl phosphate <-> 2-Oxoglutarate + L-Histidinol phosphate | cytosol | 2.6.1.9 | CLOINNGCF_020709275_16235 | -
OCBT_1: Ornithine carbamoyltransferase | Carbamoyl phosphate + L Ornithine <-> L-Citrulline + H+ + Phosphate | cytosol | 2.1.3.3 | CLOINNGCF_020709275_18475 | -
METSR_S1: L methionine S oxide reductase  trdrd | L Methionine S oxide + Reduced thioredoxin -> H2O + L-Methionine + Oxidized thioredoxin | cytosol | 1.8.4.13, 1.8.4.14 | CLOINNGCF_020709275_00580 or CLOINNGCF_020709275_18665 | -
METSR_S2: L methionine S oxide reductase  H2O2 | Hydrogen peroxide + L-Methionine -> H2O + L Methionine S oxide | cytosol | - | CLOINNGCF_020709275_18665 | -

Genes: CLOINNGCF_020709275_03615, CLOINNGCF_020709275_16235, CLOINNGCF_020709275_16245, CLOINNGCF_020709275_16230, CLOINNGCF_020709275_00580, CLOINNGCF_020709275_18665, CLOINNGCF_020709275_18475